Clostridium difficile R20291 (csbl/Jenior_CdifficileGENRE_2021): Exchange and demand reactions
Organism: Clostridioides difficile R20291
99 reactions.

Boundary reactions, extracellular, both ways: Salicin; GLUM; D-Fructose; Glycerol-3-phosphate; H2O; L-Glutamate; Na+; D-Mannitol; (R)-3-Hydroxybutanoate; L-Arginine; Ornithine; Fe2+; Maltose; Phosphate; L-Methionine; Sucrose; Dulcose; H+; Xylose; D-Methionine; N-Acetyl-D-glucosamine; L-Alanine; XAN; Riboflavin; Sorbitol; D-Alanine; Cytosine; Mg; K+; D-Mannose; Thiamin; Thyminose; Isethionate; L-Tryptophan; Co2+; Cl-; Aminoethanol; L-Cysteate; D-Glucose; TRHL; D-Ribose; HYXN; BIOT; O2; Uracil; LACT; CELB; CO2; Ca2+; ocdca; L-Valine; L-Lysine; Folate; Spermidine; L-Isoleucine; Mn2+; meso-2,6-Diaminopimelate; L-Cysteine; PAN; Pyridoxol; Neu5Ac; N-Acetyl-D-mannosamine; L-Fucose; Melezitose; L-Leucine; L-Tyrosine; L-Phenylalanine; L-Proline; D-Proline; 4-hydroxyproline; Glycine; L-Histidine; L-Asparagine; L-Serine; L-Threonine; L-Glutamine; L-Aspartate; Isovaleric acid; Isobutyrate; 2-Methylbutyrate; 4-Hydroxyphenylacetate; p-Cresol; PACT; 5-Aminopentanoate; Isocaproate; Phenylpropanoate; 4-Hydroxymandelate; Succinate; Butyrate; Acetate; L-Lactate; D-Lactate; Propionate; NH3; H2CO3; Nicotinamide; ABEE; Taurine.
Boundary reactions, cytosol, both ways: Biomass.